Cardiolipin Biosynthesis CL(14:0/15:0/a-17:0/i-19:0) (SMP0199527, PW201220)

Organism: Homo sapiens
Category: Metabolite Pathway / Metabolic

Summary
Cardiolipin (CL) is an important component of the inner mitochondrial membrane where it constitutes about 20% of the total lipid composition. It is essential for the optimal function of numerous enzymes that are involved in mitochondrial energy metabolism (Wikipedia). Cardiolipin biosynthesis occurs mainly in the mitochondria, but there also exists an alternative synthesis route for CDP-diacylglycerol that takes place in the endoplasmic reticulum. This second route may supplement this pathway. All membrane-localized enzymes are coloured dark green in the image. First, dihydroxyacetone phosphate (or glycerone phosphate) from glycolysis is used by the cytosolic enzyme glycerol-3-phosphate dehydrogenase [NAD(+)] to synthesize sn-glycerol 3-phosphate. Second, the mitochondrial outer membrane enzyme glycerol-3-phosphate acyltransferase esterifies an acyl-group to the sn-1 position of sn-glycerol 3-phosphate to form 1-acyl-sn-glycerol 3-phosphate (lysophosphatidic acid or LPA). Third, the enzyme 1-acyl-sn-glycerol-3-phosphate acyltransferase converts LPA into phosphatidic acid (PA or 1,2-diacyl-sn-glycerol 3-phosphate) by esterifying an acyl-group to the sn-2 position of the glycerol backbone. PA is then transferred to the inner mitochondrial membrane to continue cardiolipin synthesis. Fourth, magnesium-dependent phosphatidate cytidylyltransferase catalyzes the conversion of PA into CDP-diacylglycerol. Fifth, CDP-diacylglycerol--glycerol-3-phosphate 3-phosphatidyltransferase synthesizes phosphatidylglycerophosphate (PGP). Sixth, phosphatidylglycerophosphatase and protein-tyrosine phosphatase dephosphorylates PGP to form phosphatidylglycerol (PG). Last, cardiolipin synthase catalyzes the synthesis of cardiolipin by transferring a phosphatidyl group from a second CDP-diacylglycerol to PG. It requires a divalent metal cation cofactor.

Proteins
Glycerol-3-phosphate dehydrogenase [NAD(+)], cytoplasmic (GPD1, P21695); 1-Acyl-sn-glycerol-3-phosphate acyltransferase epsilon (AGPAT5, Q9NUQ2); Phosphatidate cytidylyltransferase 2 (CDS2, O95674); CDP-diacylglycerol--glycerol-3-phosphate 3-phosphatidyltransferase, mitochondrial (PGS1, Q32NB8); Phosphatidylglycerophosphatase and protein-tyrosine phosphatase 1 (PTPMT1, Q8WUK0); Cardiolipin synthase (CRLS1, Q9UJA2); Glycerol-3-phosphate acyltransferase

Genes in the diagram
GPAM

Metabolites
CDP-DG(14:0/15:0); CDP-DG(a-17:0/i-19:0); Coenzyme A; Cytidine monophosphate; Cytidine triphosphate; Dihydroxyacetone phosphate; Glycerol 3-phosphate; Hydrogen Ion; LysoPA(14:0/0:0); NAD; NADH; PA(14:0/15:0); Pentadecanoyl-CoA; PG(16:0/16:0); PGP(14:0/15:0); Phosphate; Pyrophosphate; Tetradecanoyl-CoA ; Water

Reactions among these elements
1. Dihydroxyacetone phosphate + NADH => Glycerol 3-phosphate + NAD; catalyst: Glycerol-3-phosphate dehydrogenase [NAD(+)], cytoplasmic (GPD1)
2. CDP-DG(14:0/15:0) + Glycerol 3-phosphate => PGP(14:0/15:0) + Cytidine monophosphate; catalyst: CDP-diacylglycerol--glycerol-3-phosphate 3-phosphatidyltransferase, mitochondrial
3. Tetradecanoyl-CoA  + Glycerol 3-phosphate => Coenzyme A + LysoPA(14:0/0:0); catalyst: Glycerol-3-phosphate acyltransferase (GPAM), glycerol-3-phosphate acyltransferase
4. LysoPA(14:0/0:0) + Pentadecanoyl-CoA => Coenzyme A + PA(14:0/15:0); catalyst: 1-Acyl-sn-glycerol-3-phosphate acyltransferase epsilon

References
PMID 16678169, PMID 21173190, PMID 22409430, PMID 16460752, PMID 24549054, PMID 7772607, PMID 14702039, PMID 17974005